One subsystem of Mus musculus (SchroederLabWSU/ecMMU1868-TPS), a genome-scale metabolic model of Mus musculus: 2837 reactions and 84 genes (part 10 of 19).

reaction | equation | compartment | EC | gene rule | PMID
Hydrolysis of Heptadecenoyl Coa | H2O [mitochondrion] + Trans-Delta-2-Heptadecanoyl Coenzyme A [mitochondrion] + 0.0369985 prot_G3UXJ8 [cytoplasm] → CoA [mitochondrion] + H+ [mitochondrion] + Trans-Delta-2-Heptadecanoic Acid [mitochondrion] | several | - | Acot8 | -
Hydrolysis of Heptadecenoyl Coa | H2O [mitochondrion] + Trans-Delta-2-Heptadecanoyl Coenzyme A [mitochondrion] + 0.047393 prot_Q4VA32 [cytoplasm] → CoA [mitochondrion] + H+ [mitochondrion] + Trans-Delta-2-Heptadecanoic Acid [mitochondrion] | several | - | Acot13 | -
Heptadecanoate transport into the mitochondria (reversible) | Heptadecanoylcarnitine [mitochondrion] + 4.78534 prot_Q7TPW6 [cytoplasm] → Heptadecanoylcarnitine [cytoplasm] | several | - | Slc25a20 | -
Heptadecanoate transport into the mitochondria | Heptadecanoylcarnitine [cytoplasm] + 4.78534 prot_Q7TPW6 [cytoplasm] → Heptadecanoylcarnitine [mitochondrion] | several | - | Slc25a20 | -
Malonyl-CoA Decarboxylase cytoplasmic | H+ + Malonyl Coenzyme A + 0.22734 prot_Q9QXE6 → Acetyl Coenzyme A + CO2 | cytoplasm | 4.1.1.9 | Mlycd | -
Acetyl-CoA carboxylase | Acetyl Coenzyme A + ATP + Bicarbonate + 0.272456 prot_Q8R5C9 + 0.0130412 prot_Q9ESZ5 → ADP + H+ + Malonyl Coenzyme A + Orthophosphate | cytoplasm | 6.4.1.2 | Acaca and Acacb | -
RE3103 | H+ + Gamma-Linolenoyl Coenzyme A + Malonyl Coenzyme A + 5.88914 prot_V9GXI2 → 3-Oxo-Dihomo-Gama-Linolenoyl Coenzyme A + CO2 + CoA | cytoplasm | - | Elovl4 | -
RE3103 | H+ + Gamma-Linolenoyl Coenzyme A + Malonyl Coenzyme A + 126.465 prot_A0A0G2JGX5 → 3-Oxo-Dihomo-Gama-Linolenoyl Coenzyme A + CO2 + CoA | cytoplasm | - | Elovl6 | -
RE3103 | H+ + Gamma-Linolenoyl Coenzyme A + Malonyl Coenzyme A + 0.533462 prot_D3Z136 → 3-Oxo-Dihomo-Gama-Linolenoyl Coenzyme A + CO2 + CoA | cytoplasm | - | Elovl5 | -
RE3103 | H+ + Gamma-Linolenoyl Coenzyme A + Malonyl Coenzyme A + 1.59537 prot_A0A0R4J1P7 → 3-Oxo-Dihomo-Gama-Linolenoyl Coenzyme A + CO2 + CoA | cytoplasm | - | Elovl2 | -
RE3110 | H+ + Malonyl Coenzyme A + 5.52426 prot_V9GXI2 + Stearidonoyl Coenzyme A → 3-Keto-Eicosa-8,11,14,17-All-Cis-Tetraenoyl Coenzyme A + CO2 + CoA | cytoplasm | - | Elovl4 | -
RE3112 | 3-Keto-Eicosa-8,11,14,17-All-Cis-Tetraenoyl Coenzyme A + H+ + NADPH + 0.915963 prot_standard → 3(S)-Hydroxy-All-Cis-8,11,14,17-Eicosatetraenoyl Coenzyme A + NADP+ | cytoplasm | - | - | -
RE3112 (reversible) | 3(S)-Hydroxy-All-Cis-8,11,14,17-Eicosatetraenoyl Coenzyme A + NADP+ + 0.915963 prot_standard → 3-Keto-Eicosa-8,11,14,17-All-Cis-Tetraenoyl Coenzyme A + H+ + NADPH | cytoplasm | - | - | -
RE3113 | 3(S)-Hydroxy-All-Cis-8,11,14,17-Eicosatetraenoyl Coenzyme A + 0.915963 prot_standard → Eicosa-2E,8Z,11Z,14Z,17Z-Pentaenoyl Coenzyme A + H2O | cytoplasm | - | - | -
RE3106 | Eicosa-2E,8Z,11Z,14Z,17Z-Pentaenoyl Coenzyme A + H+ + NADPH + 0.915963 prot_standard → (8Z,11Z,14Z,17Z)-Eicosatetraenoyl Coenzyme A + NADP+ | cytoplasm | - | - | -
Palmitoyl Coenzyme A Hydrolase | (8Z,11Z,14Z,17Z)-Eicosatetraenoyl Coenzyme A + H2O + 0.0101073 prot_G8DXH6 → CoA + Omega-3-Arachidonic Acid + H+ | cytoplasm | - | Acot7 | -
Fatty-acid--CoA ligase | ATP + CoA + Omega-3-Arachidonic Acid + 0.00135883 prot_A0A1B0GRS8 → AMP + (8Z,11Z,14Z,17Z)-Eicosatetraenoyl Coenzyme A + Diphosphate | cytoplasm | - | Acsl1 | -
Palmitoyl Coenzyme A Hydrolase | (8Z,11Z,14Z,17Z)-Eicosatetraenoyl Coenzyme A + H2O + 0.154952 prot_Q6P2K2 → CoA + Omega-3-Arachidonic Acid + H+ | cytoplasm | - | Acot2 | -
Palmitoyl Coenzyme A Hydrolase | (8Z,11Z,14Z,17Z)-Eicosatetraenoyl Coenzyme A + H2O + 0.145091 prot_Q91X34 → CoA + Omega-3-Arachidonic Acid + H+ | cytoplasm | - | Baat | -
Palmitoyl Coenzyme A Hydrolase | (8Z,11Z,14Z,17Z)-Eicosatetraenoyl Coenzyme A + H2O + 0.0567167 prot_A0A1Y7VK62 → CoA + Omega-3-Arachidonic Acid + H+ | cytoplasm | - | Acot4 | -
Palmitoyl Coenzyme A Hydrolase | (8Z,11Z,14Z,17Z)-Eicosatetraenoyl Coenzyme A + H2O + 0.0973861 prot_A0A1Y7VMZ4 → CoA + Omega-3-Arachidonic Acid + H+ | cytoplasm | - | Acot3 | -
Palmitoyl Coenzyme A Hydrolase | (8Z,11Z,14Z,17Z)-Eicosatetraenoyl Coenzyme A + H2O + 0.145987 prot_B2RTE4 → CoA + Omega-3-Arachidonic Acid + H+ | cytoplasm | - | Acot6 | -
RE3106 (reversible) | (8Z,11Z,14Z,17Z)-Eicosatetraenoyl Coenzyme A + NADP+ + 0.915963 prot_standard → Eicosa-2E,8Z,11Z,14Z,17Z-Pentaenoyl Coenzyme A + H+ + NADPH | cytoplasm | - | - | -
RE3113 (reversible) | Eicosa-2E,8Z,11Z,14Z,17Z-Pentaenoyl Coenzyme A + H2O + 0.915963 prot_standard → 3(S)-Hydroxy-All-Cis-8,11,14,17-Eicosatetraenoyl Coenzyme A | cytoplasm | - | - | -
RE3170 | (8Z,11Z,14Z,17Z)-Eicosatetraenoyl Coenzyme A + H+ + Malonyl Coenzyme A + 5.88914 prot_V9GXI2 → 3-Oxo-Docosa-10,13,16,19-All-Cis-Tetraenoyl Coenzyme A + CO2 + CoA | cytoplasm | - | Elovl4 | -
RE3170 | (8Z,11Z,14Z,17Z)-Eicosatetraenoyl Coenzyme A + H+ + Malonyl Coenzyme A + 126.465 prot_A0A0G2JGX5 → 3-Oxo-Docosa-10,13,16,19-All-Cis-Tetraenoyl Coenzyme A + CO2 + CoA | cytoplasm | - | Elovl6 | -
RE3170 | (8Z,11Z,14Z,17Z)-Eicosatetraenoyl Coenzyme A + H+ + Malonyl Coenzyme A + 0.533462 prot_D3Z136 → 3-Oxo-Docosa-10,13,16,19-All-Cis-Tetraenoyl Coenzyme A + CO2 + CoA | cytoplasm | - | Elovl5 | -
RE3170 | (8Z,11Z,14Z,17Z)-Eicosatetraenoyl Coenzyme A + H+ + Malonyl Coenzyme A + 1.59537 prot_A0A0R4J1P7 → 3-Oxo-Docosa-10,13,16,19-All-Cis-Tetraenoyl Coenzyme A + CO2 + CoA | cytoplasm | - | Elovl2 | -
RE3110 | H+ + Malonyl Coenzyme A + 4.0253 prot_A0A0G2JGX5 + Stearidonoyl Coenzyme A → 3-Keto-Eicosa-8,11,14,17-All-Cis-Tetraenoyl Coenzyme A + CO2 + CoA | cytoplasm | - | Elovl6 | -
RE3110 | H+ + Malonyl Coenzyme A + 0.122531 prot_D3Z136 + Stearidonoyl Coenzyme A → 3-Keto-Eicosa-8,11,14,17-All-Cis-Tetraenoyl Coenzyme A + CO2 + CoA | cytoplasm | - | Elovl5 | -
RE3110 | H+ + Malonyl Coenzyme A + 0.460877 prot_A0A0R4J1P7 + Stearidonoyl Coenzyme A → 3-Keto-Eicosa-8,11,14,17-All-Cis-Tetraenoyl Coenzyme A + CO2 + CoA | cytoplasm | - | Elovl2 | -
RE3120 | H+ + Malonyl Coenzyme A + 5.88914 prot_V9GXI2 + Eicosa-5,8,11,14,17-All-Cis-Pentaenoyl Coenzyme A → 3-Oxo-Docosa-7,10,13,16,19-All-Cis-Pentaenoyl Coenzyme A + CO2 + CoA | cytoplasm | - | Elovl4 | -
RE3120 | H+ + Malonyl Coenzyme A + 126.465 prot_A0A0G2JGX5 + Eicosa-5,8,11,14,17-All-Cis-Pentaenoyl Coenzyme A → 3-Oxo-Docosa-7,10,13,16,19-All-Cis-Pentaenoyl Coenzyme A + CO2 + CoA | cytoplasm | - | Elovl6 | -
RE3120 | H+ + Malonyl Coenzyme A + 0.533462 prot_D3Z136 + Eicosa-5,8,11,14,17-All-Cis-Pentaenoyl Coenzyme A → 3-Oxo-Docosa-7,10,13,16,19-All-Cis-Pentaenoyl Coenzyme A + CO2 + CoA | cytoplasm | - | Elovl5 | -
RE3120 | H+ + Malonyl Coenzyme A + 1.59537 prot_A0A0R4J1P7 + Eicosa-5,8,11,14,17-All-Cis-Pentaenoyl Coenzyme A → 3-Oxo-Docosa-7,10,13,16,19-All-Cis-Pentaenoyl Coenzyme A + CO2 + CoA | cytoplasm | - | Elovl2 | -
RE3161 | H+ + Linoleic Coenzyme A + Malonyl Coenzyme A + 4.70012 prot_V9GXI2 → 3-Oxoeicosa-Cis,Cis-11,14-Dienoyl Coenzyme A + CO2 + CoA | cytoplasm | - | Elovl4 | -
RE3161 | H+ + Linoleic Coenzyme A + Malonyl Coenzyme A + 23.7285 prot_A0A0G2JGX5 → 3-Oxoeicosa-Cis,Cis-11,14-Dienoyl Coenzyme A + CO2 + CoA | cytoplasm | - | Elovl6 | -
RE3161 | H+ + Linoleic Coenzyme A + Malonyl Coenzyme A + 0.161797 prot_D3Z136 → 3-Oxoeicosa-Cis,Cis-11,14-Dienoyl Coenzyme A + CO2 + CoA | cytoplasm | - | Elovl5 | -
RE3161 | H+ + Linoleic Coenzyme A + Malonyl Coenzyme A + 0.608566 prot_A0A0R4J1P7 → 3-Oxoeicosa-Cis,Cis-11,14-Dienoyl Coenzyme A + CO2 + CoA | cytoplasm | - | Elovl2 | -
RE3165 | Dihomo-Gamma-Linolenyl Coenzyme A + H+ + Malonyl Coenzyme A + 5.88914 prot_V9GXI2 → 3-Oxo-Docosa-Cis,Cis,Cis-10,13,16-Trienoyl Coenzyme A + CO2 + CoA | cytoplasm | - | Elovl4 | -
RE3165 | Dihomo-Gamma-Linolenyl Coenzyme A + H+ + Malonyl Coenzyme A + 126.465 prot_A0A0G2JGX5 → 3-Oxo-Docosa-Cis,Cis,Cis-10,13,16-Trienoyl Coenzyme A + CO2 + CoA | cytoplasm | - | Elovl6 | -
RE3165 | Dihomo-Gamma-Linolenyl Coenzyme A + H+ + Malonyl Coenzyme A + 0.533462 prot_D3Z136 → 3-Oxo-Docosa-Cis,Cis,Cis-10,13,16-Trienoyl Coenzyme A + CO2 + CoA | cytoplasm | - | Elovl5 | -
RE3165 | Dihomo-Gamma-Linolenyl Coenzyme A + H+ + Malonyl Coenzyme A + 1.59537 prot_A0A0R4J1P7 → 3-Oxo-Docosa-Cis,Cis,Cis-10,13,16-Trienoyl Coenzyme A + CO2 + CoA | cytoplasm | - | Elovl2 | -
Acetyl-CoA carboxylase | Acetyl Coenzyme A + ATP + Bicarbonate + 0.272456 prot_Q8R5C9 + 0.0130412 prot_Q9ESZ5 → ADP + H+ + Malonyl Coenzyme A + Orthophosphate | cytoplasm | 6.4.1.2 | Acacb and Acaca | -
Palmitoyl Coenzyme A Hydrolase | H2O + 0.0101073 prot_G8DXH6 + 11Z-Octadecenoyl Coenzyme A → CoA + H+ + Vaccenic Acid | cytoplasm | - | Acot7 | -
Fatty-Acid- Coenzyme A Ligase | ATP + CoA + 0.00151309 prot_A0A1B0GRS8 + Vaccenic Acid → AMP + 11-Octadecenoyl Coenzyme A + Diphosphate | cytoplasm | - | Acsl1 | -
Palmitoyl Coenzyme A Hydrolase | H2O + 0.154952 prot_Q6P2K2 + 11Z-Octadecenoyl Coenzyme A → CoA + H+ + Vaccenic Acid | cytoplasm | - | Acot2 | -
Palmitoyl Coenzyme A Hydrolase | H2O + 0.145091 prot_Q91X34 + 11Z-Octadecenoyl Coenzyme A → CoA + H+ + Vaccenic Acid | cytoplasm | - | Baat | -
Palmitoyl Coenzyme A Hydrolase | H2O + 0.0567167 prot_A0A1Y7VK62 + 11Z-Octadecenoyl Coenzyme A → CoA + H+ + Vaccenic Acid | cytoplasm | - | Acot4 | -
Palmitoyl Coenzyme A Hydrolase | H2O + 0.0973861 prot_A0A1Y7VMZ4 + 11Z-Octadecenoyl Coenzyme A → CoA + H+ + Vaccenic Acid | cytoplasm | - | Acot3 | -
Palmitoyl Coenzyme A Hydrolase | H2O + 0.145987 prot_B2RTE4 + 11Z-Octadecenoyl Coenzyme A → CoA + H+ + Vaccenic Acid | cytoplasm | - | Acot6 | -
Fatty-acid-CoA thioesterase (tetradecanoate) | H2O + 219.377 prot_G8DXH6 + Myristoyl Coenzyme A → CoA + H+ + Tetradecanoic Acid | cytoplasm | 3.1.2.2 | Acot7 | -
Fatty acid  CoA ligase  tetradecanoate | ATP + CoA + 14.3669 prot_D3Z4I4 + Tetradecanoic Acid → AMP + Diphosphate + Myristoyl Coenzyme A | cytoplasm | - | Acsl3 | -
Fatty-acid-CoA thioesterase (tetradecanoate) | H2O + 0.154952 prot_Q6P2K2 + Myristoyl Coenzyme A → CoA + H+ + Tetradecanoic Acid | cytoplasm | 3.1.2.2 | Acot2 | -
Fatty-acid-CoA thioesterase (tetradecanoate) | H2O + 0.145091 prot_Q91X34 + Myristoyl Coenzyme A → CoA + H+ + Tetradecanoic Acid | cytoplasm | 3.1.2.2 | Baat | -
Fatty-acid-CoA thioesterase (tetradecanoate) | H2O + 5.00419 prot_A0A1Y7VK62 + Myristoyl Coenzyme A → CoA + H+ + Tetradecanoic Acid | cytoplasm | 3.1.2.2 | Acot4 | -
Fatty-acid-CoA thioesterase (tetradecanoate) | H2O + 1.64245 prot_A0A1Y7VMZ4 + Myristoyl Coenzyme A → CoA + H+ + Tetradecanoic Acid | cytoplasm | 3.1.2.2 | Acot3 | -
Fatty-acid-CoA thioesterase (tetradecanoate) | H2O + 3.13438 prot_B2RTE4 + Myristoyl Coenzyme A → CoA + H+ + Tetradecanoic Acid | cytoplasm | 3.1.2.2 | Acot6 | -
Palmitoyl Coenzyme A Hydrolase | H2O + 0.0101073 prot_G8DXH6 + Eicosa-5,8,11,14,17-All-Cis-Pentaenoyl Coenzyme A → CoA + H+ + Timnodonic Acid C20:5, N-3 | cytoplasm | - | Acot7 | -
Fatty-acid--CoA ligase | ATP + CoA + 0.00151309 prot_A0A1B0GRS8 + Timnodonic Acid C20:5, N-3 → AMP + Diphosphate + Eicosa-5,8,11,14,17-All-Cis-Pentaenoyl Coenzyme A | cytoplasm | - | Acsl1 | -
Palmitoyl Coenzyme A Hydrolase | H2O + 0.154952 prot_Q6P2K2 + Eicosa-5,8,11,14,17-All-Cis-Pentaenoyl Coenzyme A → CoA + H+ + Timnodonic Acid C20:5, N-3 | cytoplasm | - | Acot2 | -
Palmitoyl Coenzyme A Hydrolase | H2O + 0.145091 prot_Q91X34 + Eicosa-5,8,11,14,17-All-Cis-Pentaenoyl Coenzyme A → CoA + H+ + Timnodonic Acid C20:5, N-3 | cytoplasm | - | Baat | -
Palmitoyl Coenzyme A Hydrolase | H2O + 0.0567167 prot_A0A1Y7VK62 + Eicosa-5,8,11,14,17-All-Cis-Pentaenoyl Coenzyme A → CoA + H+ + Timnodonic Acid C20:5, N-3 | cytoplasm | - | Acot4 | -
Palmitoyl Coenzyme A Hydrolase | H2O + 0.0973861 prot_A0A1Y7VMZ4 + Eicosa-5,8,11,14,17-All-Cis-Pentaenoyl Coenzyme A → CoA + H+ + Timnodonic Acid C20:5, N-3 | cytoplasm | - | Acot3 | -
Palmitoyl Coenzyme A Hydrolase | H2O + 0.145987 prot_B2RTE4 + Eicosa-5,8,11,14,17-All-Cis-Pentaenoyl Coenzyme A → CoA + H+ + Timnodonic Acid C20:5, N-3 | cytoplasm | - | Acot6 | -
Palmitoyl Coenzyme A Hydrolase | H2O + 0.0101073 prot_G8DXH6 + (9Z,12Z,15Z,18Z)-Tetracosatetraenoyl Coenzyme A → CoA + H+ + 9Z,12Z,15Z,18Z-Tetracosatetraenoic Acid | cytoplasm | - | Acot7 | -
Fatty-acid--CoA ligase | ATP + CoA + 0.00151309 prot_A0A1B0GRS8 + 9Z,12Z,15Z,18Z-Tetracosatetraenoic Acid → AMP + Diphosphate + (9Z,12Z,15Z,18Z)-Tetracosatetraenoyl Coenzyme A | cytoplasm | - | Acsl1 | -
Palmitoyl Coenzyme A Hydrolase | H2O + 0.154952 prot_Q6P2K2 + (9Z,12Z,15Z,18Z)-Tetracosatetraenoyl Coenzyme A → CoA + H+ + 9Z,12Z,15Z,18Z-Tetracosatetraenoic Acid | cytoplasm | - | Acot2 | -
Palmitoyl Coenzyme A Hydrolase | H2O + 0.145091 prot_Q91X34 + (9Z,12Z,15Z,18Z)-Tetracosatetraenoyl Coenzyme A → CoA + H+ + 9Z,12Z,15Z,18Z-Tetracosatetraenoic Acid | cytoplasm | - | Baat | -
Palmitoyl Coenzyme A Hydrolase | H2O + 0.0567167 prot_A0A1Y7VK62 + (9Z,12Z,15Z,18Z)-Tetracosatetraenoyl Coenzyme A → CoA + H+ + 9Z,12Z,15Z,18Z-Tetracosatetraenoic Acid | cytoplasm | - | Acot4 | -
Palmitoyl Coenzyme A Hydrolase | H2O + 0.0973861 prot_A0A1Y7VMZ4 + (9Z,12Z,15Z,18Z)-Tetracosatetraenoyl Coenzyme A → CoA + H+ + 9Z,12Z,15Z,18Z-Tetracosatetraenoic Acid | cytoplasm | - | Acot3 | -
Palmitoyl Coenzyme A Hydrolase | H2O + 0.145987 prot_B2RTE4 + (9Z,12Z,15Z,18Z)-Tetracosatetraenoyl Coenzyme A → CoA + H+ + 9Z,12Z,15Z,18Z-Tetracosatetraenoic Acid | cytoplasm | - | Acot6 | -
Palmitoyl Coenzyme A Hydrolase | H2O + 0.0101073 prot_G8DXH6 + Tetracosa-6,9,12,15,18-All-Cis-Pentaenoyl Coenzyme A → CoA + H+ + 6Z,9Z,12Z,15Z,18Z-Tetracosapentaenoic Acid | cytoplasm | - | Acot7 | -
Fatty-acid--CoA ligase | ATP + CoA + 0.000980181 prot_A0A1B0GRS8 + 6Z,9Z,12Z,15Z,18Z-Tetracosapentaenoic Acid → AMP + Diphosphate + Tetracosa-6,9,12,15,18-All-Cis-Pentaenoyl Coenzyme A | cytoplasm | - | Acsl1 | -
Palmitoyl Coenzyme A Hydrolase | H2O + 0.154952 prot_Q6P2K2 + Tetracosa-6,9,12,15,18-All-Cis-Pentaenoyl Coenzyme A → CoA + H+ + 6Z,9Z,12Z,15Z,18Z-Tetracosapentaenoic Acid | cytoplasm | - | Acot2 | -
Palmitoyl Coenzyme A Hydrolase | H2O + 0.145091 prot_Q91X34 + Tetracosa-6,9,12,15,18-All-Cis-Pentaenoyl Coenzyme A → CoA + H+ + 6Z,9Z,12Z,15Z,18Z-Tetracosapentaenoic Acid | cytoplasm | - | Baat | -
Palmitoyl Coenzyme A Hydrolase | H2O + 0.0567167 prot_A0A1Y7VK62 + Tetracosa-6,9,12,15,18-All-Cis-Pentaenoyl Coenzyme A → CoA + H+ + 6Z,9Z,12Z,15Z,18Z-Tetracosapentaenoic Acid | cytoplasm | - | Acot4 | -
Palmitoyl Coenzyme A Hydrolase | H2O + 0.0973861 prot_A0A1Y7VMZ4 + Tetracosa-6,9,12,15,18-All-Cis-Pentaenoyl Coenzyme A → CoA + H+ + 6Z,9Z,12Z,15Z,18Z-Tetracosapentaenoic Acid | cytoplasm | - | Acot3 | -
Palmitoyl Coenzyme A Hydrolase | H2O + 0.145987 prot_B2RTE4 + Tetracosa-6,9,12,15,18-All-Cis-Pentaenoyl Coenzyme A → CoA + H+ + 6Z,9Z,12Z,15Z,18Z-Tetracosapentaenoic Acid | cytoplasm | - | Acot6 | -
Palmitoyl Coenzyme A Hydrolase | H2O + 0.0101073 prot_G8DXH6 + (9Z,12Z,15Z,18Z,21Z)-Tetracosapentaenoyl Coenzyme A → CoA + H+ + 9Z,12Z,15Z,18Z,21Z-Tetracosapentaenoic Acid | cytoplasm | - | Acot7 | -
Fatty-acid--CoA ligase | ATP + CoA + 0.00110621 prot_A0A1B0GRS8 + 9Z,12Z,15Z,18Z,21Z-Tetracosapentaenoic Acid → AMP + Diphosphate + (9Z,12Z,15Z,18Z,21Z)-Tetracosapentaenoyl Coenzyme A | cytoplasm | - | Acsl1 | -
Palmitoyl Coenzyme A Hydrolase | H2O + 0.154952 prot_Q6P2K2 + (9Z,12Z,15Z,18Z,21Z)-Tetracosapentaenoyl Coenzyme A → CoA + H+ + 9Z,12Z,15Z,18Z,21Z-Tetracosapentaenoic Acid | cytoplasm | - | Acot2 | -
Palmitoyl Coenzyme A Hydrolase | H2O + 0.145091 prot_Q91X34 + (9Z,12Z,15Z,18Z,21Z)-Tetracosapentaenoyl Coenzyme A → CoA + H+ + 9Z,12Z,15Z,18Z,21Z-Tetracosapentaenoic Acid | cytoplasm | - | Baat | -
Palmitoyl Coenzyme A Hydrolase | H2O + 0.0567167 prot_A0A1Y7VK62 + (9Z,12Z,15Z,18Z,21Z)-Tetracosapentaenoyl Coenzyme A → CoA + H+ + 9Z,12Z,15Z,18Z,21Z-Tetracosapentaenoic Acid | cytoplasm | - | Acot4 | -
Palmitoyl Coenzyme A Hydrolase | H2O + 0.0973861 prot_A0A1Y7VMZ4 + (9Z,12Z,15Z,18Z,21Z)-Tetracosapentaenoyl Coenzyme A → CoA + H+ + 9Z,12Z,15Z,18Z,21Z-Tetracosapentaenoic Acid | cytoplasm | - | Acot3 | -
Palmitoyl Coenzyme A Hydrolase | H2O + 0.145987 prot_B2RTE4 + (9Z,12Z,15Z,18Z,21Z)-Tetracosapentaenoyl Coenzyme A → CoA + H+ + 9Z,12Z,15Z,18Z,21Z-Tetracosapentaenoic Acid | cytoplasm | - | Acot6 | -
Palmitoyl Coenzyme A Hydrolase | H2O + 187.384 prot_G8DXH6 + Stearidonoyl Coenzyme A → CoA + H+ + Stearidonic Acid C18:4, N-3 | cytoplasm | - | Acot7 | -
Fatty-acid--CoA ligase | ATP + CoA + 0.00151309 prot_A0A1B0GRS8 + Stearidonic Acid C18:4, N-3 → AMP + Diphosphate + Stearidonoyl Coenzyme A | cytoplasm | - | Acsl1 | -
Palmitoyl Coenzyme A Hydrolase | H2O + 0.154952 prot_Q6P2K2 + Stearidonoyl Coenzyme A → CoA + H+ + Stearidonic Acid C18:4, N-3 | cytoplasm | - | Acot2 | -
Palmitoyl Coenzyme A Hydrolase | H2O + 0.145091 prot_Q91X34 + Stearidonoyl Coenzyme A → CoA + H+ + Stearidonic Acid C18:4, N-3 | cytoplasm | - | Baat | -
Palmitoyl Coenzyme A Hydrolase | H2O + 6.03374 prot_A0A1Y7VK62 + Stearidonoyl Coenzyme A → CoA + H+ + Stearidonic Acid C18:4, N-3 | cytoplasm | - | Acot4 | -
Palmitoyl Coenzyme A Hydrolase | H2O + 0.621376 prot_A0A1Y7VMZ4 + Stearidonoyl Coenzyme A → CoA + H+ + Stearidonic Acid C18:4, N-3 | cytoplasm | - | Acot3 | -
Palmitoyl Coenzyme A Hydrolase | H2O + 2.61749 prot_B2RTE4 + Stearidonoyl Coenzyme A → CoA + H+ + Stearidonic Acid C18:4, N-3 | cytoplasm | - | Acot6 | -
Palmitoyl Coenzyme A Hydrolase | H2O + 224.861 prot_G8DXH6 + Pentadecanoyl Coenzyme A → CoA + H+ + Pentadecanoic Acid | cytoplasm | - | Acot7 | -
Fatty-acid--CoA ligase | ATP + CoA + 1.50764 prot_Q9QUJ7 + Pentadecanoic Acid → AMP + Diphosphate + Pentadecanoyl Coenzyme A | cytoplasm | - | Acsl4 | -
Palmitoyl Coenzyme A Hydrolase | H2O + 0.154952 prot_Q6P2K2 + Pentadecanoyl Coenzyme A → CoA + H+ + Pentadecanoic Acid | cytoplasm | - | Acot2 | -
Fatty-acid--CoA ligase | ATP + CoA + 0.00151309 prot_A0A1B0GRS8 + Pentadecanoic Acid → AMP + Diphosphate + Pentadecanoyl Coenzyme A | cytoplasm | - | Acsl1 | -
Palmitoyl Coenzyme A Hydrolase | H2O + 0.145091 prot_Q91X34 + Pentadecanoyl Coenzyme A → CoA + H+ + Pentadecanoic Acid | cytoplasm | - | Baat | -
Fatty-acid--CoA ligase | ATP + CoA + 14.3669 prot_D3Z4I4 + Pentadecanoic Acid → AMP + Diphosphate + Pentadecanoyl Coenzyme A | cytoplasm | - | Acsl3 | -
Palmitoyl Coenzyme A Hydrolase | H2O + 4.98639 prot_A0A1Y7VK62 + Pentadecanoyl Coenzyme A → CoA + H+ + Pentadecanoic Acid | cytoplasm | - | Acot4 | -
Palmitoyl Coenzyme A Hydrolase | H2O + 1.76203 prot_A0A1Y7VMZ4 + Pentadecanoyl Coenzyme A → CoA + H+ + Pentadecanoic Acid | cytoplasm | - | Acot3 | -
Palmitoyl Coenzyme A Hydrolase | H2O + 3.16817 prot_B2RTE4 + Pentadecanoyl Coenzyme A → CoA + H+ + Pentadecanoic Acid | cytoplasm | - | Acot6 | -
Gamma-Linolenoyl-CoA hydrolase (18:3(6Z,9Z,12Z)) | H2O + Gamma-Linolenoyl Coenzyme A + 0.0101073 prot_G8DXH6 → CoA + H+ + Gamma-Linolenate | cytoplasm | 3.1.2.2 | Acot7 | -
Gamma-Linolenic acid:CoA ligase (AMP-forming) | ATP + CoA + Gamma-Linolenate + 0.00151309 prot_A0A1B0GRS8 → AMP + Gamma-Linolenoyl Coenzyme A + Diphosphate | cytoplasm | - | Acsl1 | -
Gamma-Linolenoyl-CoA hydrolase (18:3(6Z,9Z,12Z)) | H2O + Gamma-Linolenoyl Coenzyme A + 0.154952 prot_Q6P2K2 → CoA + H+ + Gamma-Linolenate | cytoplasm | 3.1.2.2 | Acot2 | -
Gamma-Linolenic acid:CoA ligase (AMP-forming) | ATP + CoA + Gamma-Linolenate + 1.50764 prot_Q9QUJ7 → AMP + Gamma-Linolenoyl Coenzyme A + Diphosphate | cytoplasm | - | Acsl4 | -
Gamma-Linolenoyl-CoA hydrolase (18:3(6Z,9Z,12Z)) | H2O + Gamma-Linolenoyl Coenzyme A + 0.145091 prot_Q91X34 → CoA + H+ + Gamma-Linolenate | cytoplasm | 3.1.2.2 | Baat | -
Gamma-Linolenic acid:CoA ligase (AMP-forming) | ATP + CoA + Gamma-Linolenate + 2.74106 prot_D3Z4I4 → AMP + Gamma-Linolenoyl Coenzyme A + Diphosphate | cytoplasm | - | Acsl3 | -
Gamma-Linolenoyl-CoA hydrolase (18:3(6Z,9Z,12Z)) | H2O + Gamma-Linolenoyl Coenzyme A + 0.0567167 prot_A0A1Y7VK62 → CoA + H+ + Gamma-Linolenate | cytoplasm | 3.1.2.2 | Acot4 | -
Gamma-Linolenic acid:CoA ligase (AMP-forming) | ATP + CoA + Gamma-Linolenate + 7.15792 prot_Q2XU92 → AMP + Gamma-Linolenoyl Coenzyme A + Diphosphate | cytoplasm | - | Acsbg2 | -
Gamma-Linolenoyl-CoA hydrolase (18:3(6Z,9Z,12Z)) | H2O + Gamma-Linolenoyl Coenzyme A + 0.0973861 prot_A0A1Y7VMZ4 → CoA + H+ + Gamma-Linolenate | cytoplasm | 3.1.2.2 | Acot3 | -
Gamma-Linolenic acid:CoA ligase (AMP-forming) | ATP + CoA + Gamma-Linolenate + 1.71075 prot_B1ARG5 → AMP + Gamma-Linolenoyl Coenzyme A + Diphosphate | cytoplasm | - | Acsl6 | -
Gamma-Linolenoyl-CoA hydrolase (18:3(6Z,9Z,12Z)) | H2O + Gamma-Linolenoyl Coenzyme A + 0.145987 prot_B2RTE4 → CoA + H+ + Gamma-Linolenate | cytoplasm | 3.1.2.2 | Acot6 | -
Gamma-Linolenic acid:CoA ligase (AMP-forming) | ATP + CoA + Gamma-Linolenate + 1228.99 prot_A0A286YCF3 → AMP + Gamma-Linolenoyl Coenzyme A + Diphosphate | cytoplasm | - | Acsl5 | -
Alpha-Linolenoyl-CoA hydrolase (18:3(9Z,12Z,15Z)) | H2O + Alpha-Linolenoyl Coenzyme A + 0.0101073 prot_G8DXH6 → CoA + H+ + Alpha-Linolenate | cytoplasm | 3.1.2.2 | Acot7 | -
Alpha-Linolenic acid:CoA ligase (AMP-forming) | ATP + CoA + Alpha-Linolenate + 0.00151309 prot_A0A1B0GRS8 → AMP + Alpha-Linolenoyl Coenzyme A + Diphosphate | cytoplasm | 6.2.1.3 | Acsl1 | -
Alpha-Linolenoyl-CoA hydrolase (18:3(9Z,12Z,15Z)) | H2O + Alpha-Linolenoyl Coenzyme A + 0.154952 prot_Q6P2K2 → CoA + H+ + Alpha-Linolenate | cytoplasm | 3.1.2.2 | Acot2 | -
Alpha-Linolenoyl-CoA hydrolase (18:3(9Z,12Z,15Z)) | H2O + Alpha-Linolenoyl Coenzyme A + 0.145091 prot_Q91X34 → CoA + H+ + Alpha-Linolenate | cytoplasm | 3.1.2.2 | Baat | -
Alpha-Linolenoyl-CoA hydrolase (18:3(9Z,12Z,15Z)) | H2O + Alpha-Linolenoyl Coenzyme A + 0.0567167 prot_A0A1Y7VK62 → CoA + H+ + Alpha-Linolenate | cytoplasm | 3.1.2.2 | Acot4 | -
Alpha-Linolenoyl-CoA hydrolase (18:3(9Z,12Z,15Z)) | H2O + Alpha-Linolenoyl Coenzyme A + 0.0973861 prot_A0A1Y7VMZ4 → CoA + H+ + Alpha-Linolenate | cytoplasm | 3.1.2.2 | Acot3 | -
Alpha-Linolenoyl-CoA hydrolase (18:3(9Z,12Z,15Z)) | H2O + Alpha-Linolenoyl Coenzyme A + 0.145987 prot_B2RTE4 → CoA + H+ + Alpha-Linolenate | cytoplasm | 3.1.2.2 | Acot6 | -
Linoleoyl-CoA hydrolase (18:2(9Z,12Z)) | H2O + Linoleic Coenzyme A + 199.877 prot_G8DXH6 → CoA + H+ + Linoleate | cytoplasm | 3.1.2.2 | Acot7 | -
Formation of 9 (10)-Epome | H+ + Linoleate + NADPH + Oxygen + 8.34678 prot_Q91W87 → 9,10-Epoxyoctadecenoic acid (9(10)-EpOME) + H2O + NADP+ | cytoplasm | - | Cyp2d22 | -
Linoleic acid:CoA ligase (AMP-forming) | ATP + CoA + Linoleate + 0.00151309 prot_A0A1B0GRS8 → AMP + Linoleic Coenzyme A + Diphosphate | cytoplasm | 6.2.1.3 | Acsl1 | -
Linoleoyl-CoA hydrolase (18:2(9Z,12Z)) | H2O + Linoleic Coenzyme A + 0.154952 prot_Q6P2K2 → CoA + H+ + Linoleate | cytoplasm | 3.1.2.2 | Acot2 | -
Linoleic acid:CoA ligase (AMP-forming) | ATP + CoA + Linoleate + 1.50764 prot_Q9QUJ7 → AMP + Linoleic Coenzyme A + Diphosphate | cytoplasm | 6.2.1.3 | Acsl4 | -
Linoleoyl-CoA hydrolase (18:2(9Z,12Z)) | H2O + Linoleic Coenzyme A + 0.145091 prot_Q91X34 → CoA + H+ + Linoleate | cytoplasm | 3.1.2.2 | Baat | -
Linoleic acid:CoA ligase (AMP-forming) | ATP + CoA + Linoleate + 9.62297 prot_Q2XU92 → AMP + Linoleic Coenzyme A + Diphosphate | cytoplasm | 6.2.1.3 | Acsbg2 | -
Linoleoyl-CoA hydrolase (18:2(9Z,12Z)) | H2O + Linoleic Coenzyme A + 5.57089 prot_A0A1Y7VK62 → CoA + H+ + Linoleate | cytoplasm | 3.1.2.2 | Acot4 | -
Linoleic acid:CoA ligase (AMP-forming) | ATP + CoA + Linoleate + 4.59794 prot_D3Z4I4 → AMP + Linoleic Coenzyme A + Diphosphate | cytoplasm | 6.2.1.3 | Acsl3 | -
Linoleoyl-CoA hydrolase (18:2(9Z,12Z)) | H2O + Linoleic Coenzyme A + 0.827561 prot_A0A1Y7VMZ4 → CoA + H+ + Linoleate | cytoplasm | 3.1.2.2 | Acot3 | -
Linoleoyl-CoA hydrolase (18:2(9Z,12Z)) | H2O + Linoleic Coenzyme A + 3.02428 prot_B2RTE4 → CoA + H+ + Linoleate | cytoplasm | 3.1.2.2 | Acot6 | -
Palmitoyl Coenzyme A Hydrolase | H2O + (6Z,9Z)-Octadecadienoyl Coenzyme A + 0.0101073 prot_G8DXH6 → CoA + H+ + Linoelaidic Acid (All Trans C18:2) | cytoplasm | - | Acot7 | -
Fatty-acid--CoA ligase | ATP + CoA + Linoelaidic Acid (All Trans C18:2) + 0.00151309 prot_A0A1B0GRS8 → AMP + (6Z,9Z)-Octadecadienoyl Coenzyme A + Diphosphate | cytoplasm | - | Acsl1 | -
Palmitoyl Coenzyme A Hydrolase | H2O + (6Z,9Z)-Octadecadienoyl Coenzyme A + 0.154952 prot_Q6P2K2 → CoA + H+ + Linoelaidic Acid (All Trans C18:2) | cytoplasm | - | Acot2 | -
Palmitoyl Coenzyme A Hydrolase | H2O + (6Z,9Z)-Octadecadienoyl Coenzyme A + 0.145091 prot_Q91X34 → CoA + H+ + Linoelaidic Acid (All Trans C18:2) | cytoplasm | - | Baat | -
Palmitoyl Coenzyme A Hydrolase | H2O + (6Z,9Z)-Octadecadienoyl Coenzyme A + 0.0567167 prot_A0A1Y7VK62 → CoA + H+ + Linoelaidic Acid (All Trans C18:2) | cytoplasm | - | Acot4 | -
Palmitoyl Coenzyme A Hydrolase | H2O + (6Z,9Z)-Octadecadienoyl Coenzyme A + 0.0973861 prot_A0A1Y7VMZ4 → CoA + H+ + Linoelaidic Acid (All Trans C18:2) | cytoplasm | - | Acot3 | -
Palmitoyl Coenzyme A Hydrolase | H2O + (6Z,9Z)-Octadecadienoyl Coenzyme A + 0.145987 prot_B2RTE4 → CoA + H+ + Linoelaidic Acid (All Trans C18:2) | cytoplasm | - | Acot6 | -
Palmitoyl Coenzyme A Hydrolase | H2O + Heptadecanoyl Coenzyme A + 230.627 prot_G8DXH6 → CoA + H+ + Margaric Acid | cytoplasm | - | Acot7 | -
Fatty-acid--CoA ligase | ATP + CoA + Margaric Acid + 1.50764 prot_Q9QUJ7 → AMP + Heptadecanoyl Coenzyme A + Diphosphate | cytoplasm | - | Acsl4 | -
Palmitoyl Coenzyme A Hydrolase | H2O + Heptadecanoyl Coenzyme A + 0.154952 prot_Q6P2K2 → CoA + H+ + Margaric Acid | cytoplasm | - | Acot2 | -
Fatty-acid--CoA ligase | ATP + CoA + Margaric Acid + 0.00151309 prot_A0A1B0GRS8 → AMP + Heptadecanoyl Coenzyme A + Diphosphate | cytoplasm | - | Acsl1 | -
Palmitoyl Coenzyme A Hydrolase | H2O + Heptadecanoyl Coenzyme A + 0.145091 prot_Q91X34 → CoA + H+ + Margaric Acid | cytoplasm | - | Baat | -
Fatty-acid--CoA ligase | ATP + CoA + Margaric Acid + 14.3669 prot_D3Z4I4 → AMP + Heptadecanoyl Coenzyme A + Diphosphate | cytoplasm | - | Acsl3 | -
Palmitoyl Coenzyme A Hydrolase | H2O + Heptadecanoyl Coenzyme A + 4.95409 prot_A0A1Y7VK62 → CoA + H+ + Margaric Acid | cytoplasm | - | Acot4 | -
Palmitoyl Coenzyme A Hydrolase | H2O + Heptadecanoyl Coenzyme A + 2.00895 prot_A0A1Y7VMZ4 → CoA + H+ + Margaric Acid | cytoplasm | - | Acot3 | -
Palmitoyl Coenzyme A Hydrolase | H2O + Heptadecanoyl Coenzyme A + 3.23692 prot_B2RTE4 → CoA + H+ + Margaric Acid | cytoplasm | - | Acot6 | -
Beta oxidation  fatty acid | CoA [mitochondrion] + (8Z,11Z,14Z,17Z)-Eicosatetraenoyl Coenzyme A [mitochondrion] + FAD [mitochondrion] + H2O [mitochondrion] + NAD+ [mitochondrion] + 516.832 prot_Q07417 [cytoplasm] → Acetyl Coenzyme A [mitochondrion] + FADH2 [mitochondrion] + H+ [mitochondrion] + NADH [mitochondrion] + Stearidonoyl Coenzyme A [mitochondrion] | several | - | Acads | -
Beta oxidation  fatty acid | CoA [mitochondrion] + (8Z,11Z,14Z,17Z)-Eicosatetraenoyl Coenzyme A [mitochondrion] + FAD [mitochondrion] + H2O [mitochondrion] + NAD+ [mitochondrion] + 47.3706 prot_Q8BJT5 [cytoplasm] → Acetyl Coenzyme A [mitochondrion] + FADH2 [mitochondrion] + H+ [mitochondrion] + NADH [mitochondrion] + Stearidonoyl Coenzyme A [mitochondrion] | several | - | Acadm | -
Enoyl Coenzyme A Hydratase | 9 CoA [mitochondrion] + (8Z,11Z,14Z,17Z)-Eicosatetraenoyl Coenzyme A [mitochondrion] + 5 FAD [mitochondrion] + 9 H2O [mitochondrion] + 9 NAD+ [mitochondrion] + 0.0135787 prot_Q8VCH0 [cytoplasm] → 10 Acetyl Coenzyme A [mitochondrion] + 5 FADH2 [mitochondrion] + 9 H+ [mitochondrion] + 9 NADH [mitochondrion] | several | - | Acaa1b | -
Enoyl Coenzyme A Hydratase | 9 CoA [mitochondrion] + (8Z,11Z,14Z,17Z)-Eicosatetraenoyl Coenzyme A [mitochondrion] + 5 FAD [mitochondrion] + 9 H2O [mitochondrion] + 9 NAD+ [mitochondrion] + 1.53423 prot_Q3UKH3 [cytoplasm] → 10 Acetyl Coenzyme A [mitochondrion] + 5 FADH2 [mitochondrion] + 9 H+ [mitochondrion] + 9 NADH [mitochondrion] | several | - | Acaa2 | -
Enoyl Coenzyme A Hydratase | 9 CoA [mitochondrion] + (8Z,11Z,14Z,17Z)-Eicosatetraenoyl Coenzyme A [mitochondrion] + 5 FAD [mitochondrion] + 9 H2O [mitochondrion] + 9 NAD+ [mitochondrion] + 0.124808 prot_Q8BTY0 [cytoplasm] → 10 Acetyl Coenzyme A [mitochondrion] + 5 FADH2 [mitochondrion] + 9 H+ [mitochondrion] + 9 NADH [mitochondrion] | several | - | Acad9 | -
Enoyl Coenzyme A Hydratase | 9 CoA [mitochondrion] + (8Z,11Z,14Z,17Z)-Eicosatetraenoyl Coenzyme A [mitochondrion] + 5 FAD [mitochondrion] + 9 H2O [mitochondrion] + 9 NAD+ [mitochondrion] + 1.87659 prot_A2AFQ2 [cytoplasm] → 10 Acetyl Coenzyme A [mitochondrion] + 5 FADH2 [mitochondrion] + 9 H+ [mitochondrion] + 9 NADH [mitochondrion] | several | - | Hsd17b10 | -
Enoyl Coenzyme A Hydratase | 9 CoA [mitochondrion] + (8Z,11Z,14Z,17Z)-Eicosatetraenoyl Coenzyme A [mitochondrion] + 5 FAD [mitochondrion] + 9 H2O [mitochondrion] + 9 NAD+ [mitochondrion] + 1.82078 prot_B1AR28 [cytoplasm] → 10 Acetyl Coenzyme A [mitochondrion] + 5 FADH2 [mitochondrion] + 9 H+ [mitochondrion] + 9 NADH [mitochondrion] | several | - | Acadvl | -
Enoyl Coenzyme A Hydratase | 9 CoA [mitochondrion] + (8Z,11Z,14Z,17Z)-Eicosatetraenoyl Coenzyme A [mitochondrion] + 5 FAD [mitochondrion] + 9 H2O [mitochondrion] + 9 NAD+ [mitochondrion] + 0.00405221 prot_Q8BMS1 [cytoplasm] → 10 Acetyl Coenzyme A [mitochondrion] + 5 FADH2 [mitochondrion] + 9 H+ [mitochondrion] + 9 NADH [mitochondrion] | several | - | Hadha | -
Enoyl Coenzyme A Hydratase | 9 CoA [mitochondrion] + (8Z,11Z,14Z,17Z)-Eicosatetraenoyl Coenzyme A [mitochondrion] + 5 FAD [mitochondrion] + 9 H2O [mitochondrion] + 9 NAD+ [mitochondrion] + 71.26 prot_A0A0R4J083 [cytoplasm] → 10 Acetyl Coenzyme A [mitochondrion] + 5 FADH2 [mitochondrion] + 9 H+ [mitochondrion] + 9 NADH [mitochondrion] | several | - | Acadl | -
Enoyl Coenzyme A Hydratase | 9 CoA [mitochondrion] + (8Z,11Z,14Z,17Z)-Eicosatetraenoyl Coenzyme A [mitochondrion] + 5 FAD [mitochondrion] + 9 H2O [mitochondrion] + 9 NAD+ [mitochondrion] + 47.3706 prot_Q8BJT5 [cytoplasm] → 10 Acetyl Coenzyme A [mitochondrion] + 5 FADH2 [mitochondrion] + 9 H+ [mitochondrion] + 9 NADH [mitochondrion] | several | - | Acadm | -
Enoyl Coenzyme A Hydratase | 9 CoA [mitochondrion] + (8Z,11Z,14Z,17Z)-Eicosatetraenoyl Coenzyme A [mitochondrion] + 5 FAD [mitochondrion] + 9 H2O [mitochondrion] + 9 NAD+ [mitochondrion] + 0.00154275 prot_Q8BH95 [cytoplasm] → 10 Acetyl Coenzyme A [mitochondrion] + 5 FADH2 [mitochondrion] + 9 H+ [mitochondrion] + 9 NADH [mitochondrion] | several | - | Echs1 | -
Enoyl Coenzyme A Hydratase | 9 CoA [mitochondrion] + (8Z,11Z,14Z,17Z)-Eicosatetraenoyl Coenzyme A [mitochondrion] + 5 FAD [mitochondrion] + 9 H2O [mitochondrion] + 9 NAD+ [mitochondrion] + 0.54371 prot_A0A0G2JER1 [cytoplasm] → 10 Acetyl Coenzyme A [mitochondrion] + 5 FADH2 [mitochondrion] + 9 H+ [mitochondrion] + 9 NADH [mitochondrion] | several | - | Hadhb | -
Enoyl Coenzyme A Hydratase | 9 CoA [mitochondrion] + (8Z,11Z,14Z,17Z)-Eicosatetraenoyl Coenzyme A [mitochondrion] + 5 FAD [mitochondrion] + 9 H2O [mitochondrion] + 9 NAD+ [mitochondrion] + 0.00526876 prot_Q61425 [cytoplasm] → 10 Acetyl Coenzyme A [mitochondrion] + 5 FADH2 [mitochondrion] + 9 H+ [mitochondrion] + 9 NADH [mitochondrion] | several | - | Hadh | -
Transport into the mitochondria (carnitine) (reversible) | 8Z,11Z,14Z,17Z-Eicosatetraenoylcarnitine [mitochondrion] + 0.99028 prot_Q7TPW6 [cytoplasm] → 8Z,11Z,14Z,17Z-Eicosatetraenoylcarnitine [cytoplasm] | several | - | Slc25a20 | -
Transport into the mitochondria (carnitine) | 8Z,11Z,14Z,17Z-Eicosatetraenoylcarnitine [cytoplasm] + 0.99028 prot_Q7TPW6 [cytoplasm] → 8Z,11Z,14Z,17Z-Eicosatetraenoylcarnitine [mitochondrion] | several | - | Slc25a20 | -
2,6 dimethylheptanoyl crn transport (reversible) | 2,6 Dimethylheptanoyl Carnitine [mitochondrion] → 2,6 Dimethylheptanoyl Carnitine [cytoplasm] | several | - | - | -
2,6 dimethylheptanoyl crn transport | 2,6 Dimethylheptanoyl Carnitine [cytoplasm] → 2,6 Dimethylheptanoyl Carnitine [mitochondrion] | several | - | - | -
Beta oxidation of fatty acid | CoA [mitochondrion] + Dihomo-Gamma-Linolenyl Coenzyme A [mitochondrion] + FAD [mitochondrion] + H2O [mitochondrion] + NAD+ [mitochondrion] + 516.832 prot_Q07417 [cytoplasm] → Acetyl Coenzyme A [mitochondrion] + FADH2 [mitochondrion] + H+ [mitochondrion] + Gamma-Linolenoyl Coenzyme A [mitochondrion] + NADH [mitochondrion] | several | - | Acads | -
Beta oxidation of fatty acid | CoA [mitochondrion] + Dihomo-Gamma-Linolenyl Coenzyme A [mitochondrion] + FAD [mitochondrion] + H2O [mitochondrion] + NAD+ [mitochondrion] + 47.3706 prot_Q8BJT5 [cytoplasm] → Acetyl Coenzyme A [mitochondrion] + FADH2 [mitochondrion] + H+ [mitochondrion] + Gamma-Linolenoyl Coenzyme A [mitochondrion] + NADH [mitochondrion] | several | - | Acadm | -
Transport into the mitochondria (carnitine) (reversible) | 8Z,11Z,14Z-Eicosatrienoylcarnitine [mitochondrion] + 0.99028 prot_Q7TPW6 [cytoplasm] → 8Z,11Z,14Z-Eicosatrienoylcarnitine [cytoplasm] | several | - | Slc25a20 | -
Transport into the mitochondria (carnitine) | 8Z,11Z,14Z-Eicosatrienoylcarnitine [cytoplasm] + 0.99028 prot_Q7TPW6 [cytoplasm] → 8Z,11Z,14Z-Eicosatrienoylcarnitine [mitochondrion] | several | - | Slc25a20 | -
Beta oxidation of fatty acid | 2 CoA [mitochondrion] + (4Z,7Z,10Z,13Z,16Z)-Docosapentaenoyl Coenzyme A [mitochondrion] + 2 H2O [mitochondrion] + 2 NAD+ [mitochondrion] + 47.3706 prot_Q8BJT5 [cytoplasm] → 2 Acetyl Coenzyme A [mitochondrion] + 2 H+ [mitochondrion] + Gamma-Linolenoyl Coenzyme A [mitochondrion] + 2 NADH [mitochondrion] | several | - | Acadm | -
Beta oxidation of fatty acid | 2 CoA [mitochondrion] + (4Z,7Z,10Z,13Z,16Z)-Docosapentaenoyl Coenzyme A [mitochondrion] + 2 H2O [mitochondrion] + 2 NAD+ [mitochondrion] + 516.832 prot_Q07417 [cytoplasm] → 2 Acetyl Coenzyme A [mitochondrion] + 2 H+ [mitochondrion] + Gamma-Linolenoyl Coenzyme A [mitochondrion] + 2 NADH [mitochondrion] | several | - | Acads | -
Beta oxidation of long chain fatty acid | CoA [mitochondrion] + (4Z,7Z,10Z,13Z,16Z)-Docosapentaenoyl Coenzyme A [mitochondrion] + H2O [mitochondrion] + NAD+ [mitochondrion] + Oxygen [mitochondrion] + 516.832 prot_Q07417 [cytoplasm] → Acetyl Coenzyme A [mitochondrion] + Hydrogen Peroxide [mitochondrion] + H+ [mitochondrion] + NADH [mitochondrion] + Eicosa-5,8,11,14,17-All-Cis-Pentaenoyl Coenzyme A [mitochondrion] | several | - | Acads | -
Beta oxidation of long chain fatty acid | CoA [mitochondrion] + (4Z,7Z,10Z,13Z,16Z)-Docosapentaenoyl Coenzyme A [mitochondrion] + H2O [mitochondrion] + NAD+ [mitochondrion] + Oxygen [mitochondrion] + 47.3706 prot_Q8BJT5 [cytoplasm] → Acetyl Coenzyme A [mitochondrion] + Hydrogen Peroxide [mitochondrion] + H+ [mitochondrion] + NADH [mitochondrion] + Eicosa-5,8,11,14,17-All-Cis-Pentaenoyl Coenzyme A [mitochondrion] | several | - | Acadm | -
Fatty Acid Beta Oxidation (C22:5->C22:6), Mitochondrial | (4Z,7Z,10Z,13Z,16Z)-Docosapentaenoyl Coenzyme A [mitochondrion] + FAD [mitochondrion] + 101.989 prot_B1AR28 [cytoplasm] → 2,4,7,10,13,16-Docosahexenoyl Coenzyme A [mitochondrion] + FADH2 [mitochondrion] | several | - | Acadvl | -
Fatty Acid Beta Oxidation (C22:6->C22:5), Mitochondrial | 2,4,7,10,13,16-Docosahexenoyl Coenzyme A [mitochondrion] + H+ [mitochondrion] + NADPH [mitochondrion] + 3.09874 prot_Q4FJK0 [cytoplasm] → 3,7,10,13,16-Docosapentenoyl Coenzyme A [mitochondrion] + NADP+ [mitochondrion] | several | - | Decr1 | -
Isomerization (C22:5), Mitochondrial | 3,7,10,13,16-Docosapentenoyl Coenzyme A [mitochondrion] + 0.014322 prot_A0A3Q4EC00 [cytoplasm] → 2,7,10,13,16-Docosapentenoyl Coenzyme A [mitochondrion] | several | - | Eci1 | -
Fatty Acid Beta Oxidation (C22:5->C20:4), Mitochondrial | 2,7,10,13,16-Docosapentenoyl Coenzyme A [mitochondrion] + CoA [mitochondrion] + H2O [mitochondrion] + NAD+ [mitochondrion] + 0.000219595 prot_A0A0G2JER1 [cytoplasm] + 0.00405221 prot_Q8BMS1 [cytoplasm] → Acetyl Coenzyme A [mitochondrion] + 5,8,11,14-Eicosatetraenoyl Coenzyme A [mitochondrion] + H+ [mitochondrion] + NADH [mitochondrion] | several | - | Hadha and Hadhb | -
Fatty Acid Beta Oxidation (C20:4->C18:4), Mitochondrial | CoA [mitochondrion] + 5,8,11,14-Eicosatetraenoyl Coenzyme A [mitochondrion] + FAD [mitochondrion] + H2O [mitochondrion] + NAD+ [mitochondrion] + 0.000219595 prot_A0A0G2JER1 [cytoplasm] + 0.00336015 prot_B1AR28 [cytoplasm] + 0.00405221 prot_Q8BMS1 [cytoplasm] → 3,6,9,12-Octadecatetraenoyl Coenzyme A [mitochondrion] + Acetyl Coenzyme A [mitochondrion] + FADH2 [mitochondrion] + H+ [mitochondrion] + NADH [mitochondrion] | several | - | Acadvl and Hadha and Hadhb | -
Isomerization of (C18:4), Mitochondrial | 3,6,9,12-Octadecatetraenoyl Coenzyme A [mitochondrion] + 0.014322 prot_A0A3Q4EC00 [cytoplasm] → 2,6,9,12-Octadecatetraenoyl Coenzyme A [mitochondrion] | several | - | Eci1 | -
Fatty Acid Beta Oxidation (C18:4->C16:3), Mitochondrial | 2,6,9,12-Octadecatetraenoyl Coenzyme A [mitochondrion] + CoA [mitochondrion] + H2O [mitochondrion] + NAD+ [mitochondrion] + 0.000219595 prot_A0A0G2JER1 [cytoplasm] + 0.00405221 prot_Q8BMS1 [cytoplasm] → 4,7,10-Hexadecatrienoyl Coenzyme A [mitochondrion] + Acetyl Coenzyme A [mitochondrion] + H+ [mitochondrion] + NADH [mitochondrion] | several | - | Hadha and Hadhb | -
Enoyl Coenzyme A Hydratase | 10 CoA [mitochondrion] + (4Z,7Z,10Z,13Z,16Z)-Docosapentaenoyl Coenzyme A [mitochondrion] + 5 FAD [mitochondrion] + 10 H2O [mitochondrion] + 10 NAD+ [mitochondrion] + 0.0135787 prot_Q8VCH0 [cytoplasm] → 11 Acetyl Coenzyme A [mitochondrion] + 5 FADH2 [mitochondrion] + 10 H+ [mitochondrion] + 10 NADH [mitochondrion] | several | - | Acaa1b | -

Subsystem: Fatty acid oxidation